Pathway: Biosynthesis of secondary metabolites - Comamonas terrigena (part 1 of 2)
KEGG pathway ctez01110
Organism: Comamonas terrigena (Prokaryotes > Bacteria > Betaproteobacteria > Comamonas)
Derived from the reference map by orthology, which does not show that the pathway is active here.
Only part of this genome's gene assignments is listed here.
Class: Pathway map

Valine/isoleucine biosynthesis, pyruvate => valine / 2-oxobutanoate => isoleucine (module M00019, complete in this genome)
1) Pyruvate <=> (S)-2-Acetolactate. (S)-2-Acetolactate + CO2 <=> 2 Pyruvate (R00226, EC 2.2.1.6). Catalysed by acetolactate synthase I/II/III large subunit: CT3_11850, ilvI (CT3_14050), CT3_19150; acetolactate synthase I/III small subunit: ilvH (CT3_14060).
2) (S)-2-Acetolactate <=> 3-Hydroxy-3-methyl-2-oxobutanoic acid (R05071, EC 1.1.1.86). Catalysed by ketol-acid reductoisomerase: ilvC (CT3_14070).
3) 3-Hydroxy-3-methyl-2-oxobutanoic acid <=> (R)-2,3-Dihydroxy-3-methylbutanoate. (R)-2,3-Dihydroxy-3-methylbutanoate + NADP+ <=> 3-Hydroxy-3-methyl-2-oxobutanoic acid + NADPH + H+ (R04440, EC 1.1.1.86). Catalysed by ketol-acid reductoisomerase: ilvC.
Alternative to steps 2-3: (S)-2-Acetolactate => (R)-2,3-Dihydroxy-3-methylbutanoate. (R)-2,3-Dihydroxy-3-methylbutanoate + NADP+ <=> (S)-2-Acetolactate + NADPH + H+ (R04439, EC 1.1.1.86). Catalysed by ketol-acid reductoisomerase: ilvC.
4) (R)-2,3-Dihydroxy-3-methylbutanoate <=> 3-Methyl-2-oxobutanoic acid. (R)-2,3-Dihydroxy-3-methylbutanoate <=> 3-Methyl-2-oxobutanoic acid + H2O (R04441, EC 4.2.1.9). Catalysed by dihydroxy-acid dehydratase: ilvD (CT3_14500).
5) 3-Methyl-2-oxobutanoic acid <=> L-Valine. L-Valine + 2-Oxoglutarate <=> 3-Methyl-2-oxobutanoic acid + L-Glutamate (R01214, EC 2.6.1.42). Catalysed by branched-chain amino acid aminotransferase: ilvE (CT3_01690).
6) New starting compound: 2-Oxobutanoate <=> (S)-2-Aceto-2-hydroxybutanoate. Pyruvate + 2-Oxobutanoate <=> (S)-2-Aceto-2-hydroxybutanoate + CO2 (R08648, EC 2.2.1.6). Catalysed by acetolactate synthase I/II/III large subunit: CT3_11850, ilvI, CT3_19150; acetolactate synthase I/III small subunit: ilvH.
7) (S)-2-Aceto-2-hydroxybutanoate <=> (R)-3-Hydroxy-3-methyl-2-oxopentanoate (R05069, EC 1.1.1.86). Catalysed by ketol-acid reductoisomerase: ilvC.
8) (R)-3-Hydroxy-3-methyl-2-oxopentanoate <=> (R)-2,3-Dihydroxy-3-methylpentanoate. (R)-2,3-Dihydroxy-3-methylpentanoate + NADP+ <=> (R)-3-Hydroxy-3-methyl-2-oxopentanoate + NADPH + H+ (R05068, EC 1.1.1.86). Catalysed by ketol-acid reductoisomerase: ilvC.
9) (R)-2,3-Dihydroxy-3-methylpentanoate <=> (S)-3-Methyl-2-oxopentanoic acid. (R)-2,3-Dihydroxy-3-methylpentanoate <=> (S)-3-Methyl-2-oxopentanoic acid + H2O (R05070, EC 4.2.1.9). Catalysed by dihydroxy-acid dehydratase: ilvD.
10) (S)-3-Methyl-2-oxopentanoic acid <=> L-Isoleucine. L-Isoleucine + 2-Oxoglutarate <=> (S)-3-Methyl-2-oxopentanoic acid + L-Glutamate (R02199, EC 2.6.1.42). Catalysed by branched-chain amino acid aminotransferase: ilvE.

Heme biosynthesis, plants and bacteria, glutamate => heme (module M00121, complete in this genome)
1) L-Glutamate <=> L-Glutamyl-tRNA(Glu). tRNA(Glu) + L-Glutamate + ATP <=> L-Glutamyl-tRNA(Glu) + Diphosphate + AMP (R05578, EC 6.1.1.17). Catalysed by glutamyl-tRNA synthetase: gltX (CT3_26620).
2) L-Glutamyl-tRNA(Glu) <=> (S)-4-Amino-5-oxopentanoate. L-Glutamyl-tRNA(Glu) + NADPH + H+ <=> (S)-4-Amino-5-oxopentanoate + tRNA(Glu) + NADP+ (R04109, EC 1.2.1.70). Catalysed by glutamyl-tRNA reductase: hemA (CT3_07360).
3) (S)-4-Amino-5-oxopentanoate <=> 5-Aminolevulinate. 5-Aminolevulinate <=> (S)-4-Amino-5-oxopentanoate (R02272, EC 5.4.3.8). Catalysed by glutamate-1-semialdehyde 2,1-aminomutase: hemL_1 (CT3_09350), hemL_2 (CT3_32050).
4) 5-Aminolevulinate <=> Porphobilinogen. 2 5-Aminolevulinate <=> Porphobilinogen + 2 H2O (R00036, EC 4.2.1.24). Catalysed by porphobilinogen synthase: hemB (CT3_02240).
5) Porphobilinogen <=> Hydroxymethylbilane. 4 Porphobilinogen + H2O <=> Hydroxymethylbilane + 4 Ammonia (R00084, EC 2.5.1.61). Catalysed by hydroxymethylbilane synthase: hemC (CT3_08040).
6) Hydroxymethylbilane <=> Uroporphyrinogen III. Hydroxymethylbilane <=> Uroporphyrinogen III + H2O (R03165, EC 4.2.1.75). Catalysed by uroporphyrinogen-III synthase: CT3_08030.
7) Uroporphyrinogen III <=> Coproporphyrinogen III. Uroporphyrinogen III <=> Coproporphyrinogen III + 4 CO2 (R03197, EC 4.1.1.37). Catalysed by uroporphyrinogen decarboxylase: hemE (CT3_03760).
8) Coproporphyrinogen III <=> Protoporphyrinogen IX. Coproporphyrinogen III + Oxygen <=> Protoporphyrinogen IX + 2 CO2 + 2 H2O (R03220, EC 1.3.3.3). Catalysed by coproporphyrinogen III oxidase: hemF (CT3_22700). Alternatively: Coproporphyrinogen III + 2 S-Adenosyl-L-methionine <=> Protoporphyrinogen IX + 2 CO2 + 2 L-Methionine + 2 5'-Deoxyadenosine (R06895, EC 1.3.98.3). Catalysed by oxygen-independent coproporphyrinogen III oxidase: hemN (CT3_29820).
9) Protoporphyrinogen IX => Protoporphyrin. Protoporphyrinogen IX + 3 Acceptor <=> Protoporphyrin + 3 Reduced acceptor (R12605, EC 1.3.99.-). Catalysed by protoporphyrinogen IX oxidase: CT3_02250.
10) Protoporphyrin <=> Heme. Protoporphyrin + Fe2+ <=> Heme + 2 H+ (R00310, EC 4.98.1.1). Catalysed by protoporphyrin/coproporphyrin ferrochelatase: hemH (CT3_29480).

Riboflavin biosynthesis, plants and bacteria, GTP => riboflavin/FMN/FAD (module M00125, complete in this genome)
1) GTP <=> 2,5-Diamino-6-(5-phospho-D-ribosylamino)pyrimidin-4(3H)-one. GTP + 4 H2O <=> Formate + 2,5-Diamino-6-(5-phospho-D-ribosylamino)pyrimidin-4(3H)-one + 2 Orthophosphate (R00425, EC 3.5.4.25). Catalysed by 3,4-dihydroxy 2-butanone 4-phosphate synthase / GTP cyclohydrolase II: ribBA (CT3_12560).
2) 2,5-Diamino-6-(5-phospho-D-ribosylamino)pyrimidin-4(3H)-one <=> 5-Amino-6-(5'-phosphoribosylamino)uracil. 2,5-Diamino-6-(5-phospho-D-ribosylamino)pyrimidin-4(3H)-one + H2O <=> 5-Amino-6-(5'-phosphoribosylamino)uracil + Ammonia (R03459, EC 3.5.4.26). Catalysed by diaminohydroxyphosphoribosylaminopyrimidine deaminase / 5-amino-6-(5-phosphoribosylamino)uracil reductase: ribD (CT3_10660).
3) 5-Amino-6-(5'-phosphoribosylamino)uracil <=> 5-Amino-6-(5'-phospho-D-ribitylamino)uracil. 5-Amino-6-(5'-phospho-D-ribitylamino)uracil + NADP+ <=> 5-Amino-6-(5'-phosphoribosylamino)uracil + NADPH + H+ (R03458, EC 1.1.1.193). Catalysed by diaminohydroxyphosphoribosylaminopyrimidine deaminase / 5-amino-6-(5-phosphoribosylamino)uracil reductase: ribD.
4) 5-Amino-6-(5'-phospho-D-ribitylamino)uracil <=> 5-Amino-6-(1-D-ribitylamino)uracil. 5-Amino-6-(5'-phospho-D-ribitylamino)uracil + H2O <=> 5-Amino-6-(1-D-ribitylamino)uracil + Orthophosphate (R07280, EC 3.1.3.104). Catalysed by FMN hydrolase / 5-amino-6-(5-phospho-D-ribitylamino)uracil phosphatase: CT3_29470.
5) New starting compound: D-Ribulose 5-phosphate <=> L-3,4-Dihydroxybutan-2-one 4-phosphate. D-Ribulose 5-phosphate <=> L-3,4-Dihydroxybutan-2-one 4-phosphate + Formate (R07281, EC 4.1.99.12). Catalysed by 3,4-dihydroxy 2-butanone 4-phosphate synthase / GTP cyclohydrolase II: ribBA.
6) 5-Amino-6-(1-D-ribitylamino)uracil + L-3,4-Dihydroxybutan-2-one 4-phosphate <=> 6,7-Dimethyl-8-(D-ribityl)lumazine. 5-Amino-6-(1-D-ribitylamino)uracil + L-3,4-Dihydroxybutan-2-one 4-phosphate <=> 6,7-Dimethyl-8-(D-ribityl)lumazine + 2 H2O + Orthophosphate (R04457, EC 2.5.1.78). Catalysed by 6,7-dimethyl-8-ribityllumazine synthase: ribH2 (CT3_08810), ribH (CT3_12550).
7) 6,7-Dimethyl-8-(D-ribityl)lumazine <=> Riboflavin. 2 6,7-Dimethyl-8-(D-ribityl)lumazine <=> Riboflavin + 5-Amino-6-(1-D-ribitylamino)uracil (R00066, EC 2.5.1.9). Catalysed by riboflavin synthase: ribE (CT3_05670).
8) Riboflavin <=> FMN. ATP + Riboflavin <=> ADP + FMN (R00549, EC 2.7.1.26). Catalysed by riboflavin kinase / FMN adenylyltransferase: ribF (CT3_08570).
9) FMN <=> FAD. ATP + FMN <=> Diphosphate + FAD (R00161, EC 2.7.7.2). Catalysed by riboflavin kinase / FMN adenylyltransferase: ribF.

Histidine biosynthesis, PRPP => histidine (module M00026, complete in this genome)
1) 5-Phospho-alpha-D-ribose 1-diphosphate <=> 1-(5-Phospho-D-ribosyl)-ATP. 1-(5-Phospho-D-ribosyl)-ATP + Diphosphate <=> ATP + 5-Phospho-alpha-D-ribose 1-diphosphate (R01071, EC 2.4.2.17). Catalysed by ATP phosphoribosyltransferase: hisG (CT3_06750); ATP phosphoribosyltransferase regulatory subunit: hisZ (CT3_30240).
2) 1-(5-Phospho-D-ribosyl)-ATP <=> Phosphoribosyl-AMP. 1-(5-Phospho-D-ribosyl)-ATP + H2O <=> Phosphoribosyl-AMP + Diphosphate (R04035, EC 3.6.1.31). Catalysed by phosphoribosyl-ATP pyrophosphohydrolase: hisE (CT3_06990).
3) Phosphoribosyl-AMP <=> 5-(5-Phospho-D-ribosylaminoformimino)-1-(5-phosphoribosyl)-imidazole-4-carboxamide. Phosphoribosyl-AMP + H2O <=> 5-(5-Phospho-D-ribosylaminoformimino)-1-(5-phosphoribosyl)-imidazole-4-carboxamide (R04037, EC 3.5.4.19). Catalysed by phosphoribosyl-AMP cyclohydrolase: hisI (CT3_06980).
4) 5-(5-Phospho-D-ribosylaminoformimino)-1-(5-phosphoribosyl)-imidazole-4-carboxamide <=> N-(5'-Phospho-D-1'-ribulosylformimino)-5-amino-1-(5''-phospho-D-ribosyl)-4-imidazolecarboxamide (R04640, EC 5.3.1.16). Catalysed by phosphoribosylformimino-5-aminoimidazole carboxamide ribotide isomerase: hisA (CT3_06850).
5) N-(5'-Phospho-D-1'-ribulosylformimino)-5-amino-1-(5''-phospho-D-ribosyl)-4-imidazolecarboxamide <=> D-erythro-1-(Imidazol-4-yl)glycerol 3-phosphate. N-(5'-Phospho-D-1'-ribulosylformimino)-5-amino-1-(5''-phospho-D-ribosyl)-4-imidazolecarboxamide + L-Glutamine <=> D-erythro-1-(Imidazol-4-yl)glycerol 3-phosphate + 1-(5'-Phosphoribosyl)-5-amino-4-imidazolecarboxamide + L-Glutamate (R04558, EC 4.3.2.10). Catalysed by imidazole glycerol-phosphate synthase subunit HisF: hisF (CT3_06970); imidazole glycerol-phosphate synthase subunit HisH: hisH (CT3_06840).
6) D-erythro-1-(Imidazol-4-yl)glycerol 3-phosphate <=> 3-(Imidazol-4-yl)-2-oxopropyl phosphate. D-erythro-1-(Imidazol-4-yl)glycerol 3-phosphate <=> 3-(Imidazol-4-yl)-2-oxopropyl phosphate + H2O (R03457, EC 4.2.1.19). Catalysed by imidazoleglycerol-phosphate dehydratase: hisB (CT3_06830).
7) 3-(Imidazol-4-yl)-2-oxopropyl phosphate <=> L-Histidinol phosphate. L-Histidinol phosphate + 2-Oxoglutarate <=> 3-(Imidazol-4-yl)-2-oxopropyl phosphate + L-Glutamate (R03243, EC 2.6.1.9). Catalysed by histidinol-phosphate aminotransferase: hisC (CT3_00760), hisC2 (CT3_06820), CT3_29650.
8) L-Histidinol phosphate <=> L-Histidinol. Reaction R03013.
9) L-Histidinol <=> L-Histidinal. L-Histidinol + NAD+ <=> L-Histidinal + NADH + H+ (R03012, EC 1.1.1.23). Catalysed by histidinol dehydrogenase: hisD (CT3_06760).
10) L-Histidinal <=> L-Histidine. L-Histidinal + H2O + NAD+ <=> L-Histidine + NADH + H+ (R01163, EC 1.1.1.23). Catalysed by histidinol dehydrogenase: hisD.

Shikimate pathway, phosphoenolpyruvate + erythrose-4P => chorismate (module M00022, complete in this genome)
1) Phosphoenolpyruvate + D-Erythrose 4-phosphate <=> 2-Dehydro-3-deoxy-D-arabino-heptonate 7-phosphate. Phosphoenolpyruvate + D-Erythrose 4-phosphate + H2O <=> 2-Dehydro-3-deoxy-D-arabino-heptonate 7-phosphate + Orthophosphate (R01826, EC 2.5.1.54). Catalysed by 3-deoxy-7-phosphoheptulonate synthase: aroG_1 (CT3_35290), aroG_2 (CT3_39360).
2) 2-Dehydro-3-deoxy-D-arabino-heptonate 7-phosphate <=> 3-Dehydroquinate. 2-Dehydro-3-deoxy-D-arabino-heptonate 7-phosphate <=> 3-Dehydroquinate + Orthophosphate (R03083, EC 4.2.3.4). Catalysed by 3-dehydroquinate synthase: aroB (CT3_06440).
3) 3-Dehydroquinate <=> 3-Dehydroshikimate. 3-Dehydroquinate <=> 3-Dehydroshikimate + H2O (R03084, EC 4.2.1.10). Catalysed by 3-dehydroquinate dehydratase II: aroQ (CT3_12840).
4) 3-Dehydroshikimate <=> Shikimate. Shikimate + NADP+ <=> 3-Dehydroshikimate + NADPH + H+ (R02413, EC 1.1.1.25). Catalysed by shikimate dehydrogenase: aroE (CT3_35360).
5) Shikimate <=> Shikimate 3-phosphate. ATP + Shikimate <=> ADP + Shikimate 3-phosphate (R02412, EC 2.7.1.71). Catalysed by shikimate kinase: aroK (CT3_35060).
6) Shikimate 3-phosphate <=> 5-O-(1-Carboxyvinyl)-3-phosphoshikimate. Phosphoenolpyruvate + Shikimate 3-phosphate <=> Orthophosphate + 5-O-(1-Carboxyvinyl)-3-phosphoshikimate (R03460, EC 2.5.1.19). Catalysed by 3-phosphoshikimate 1-carboxyvinyltransferase: CT3_18470.
7) 5-O-(1-Carboxyvinyl)-3-phosphoshikimate <=> Chorismate. 5-O-(1-Carboxyvinyl)-3-phosphoshikimate <=> Chorismate + Orthophosphate (R01714, EC 4.2.3.5). Catalysed by chorismate synthase: aroC (CT3_29910).

Tryptophan biosynthesis, chorismate => tryptophan (module M00023, complete in this genome)
1) Chorismate <=> Anthranilate. Chorismate + Ammonia <=> Anthranilate + Pyruvate + H2O (R00985, EC 4.1.3.27). Catalysed by anthranilate synthase component I: trpE (CT3_38880); anthranilate synthase component II: trpG (CT3_38860). Alternatively: Chorismate + L-Glutamine <=> Anthranilate + Pyruvate + L-Glutamate (R00986, EC 4.1.3.27). Catalysed by anthranilate synthase component I: trpE; anthranilate synthase component II: trpG.
2) Anthranilate <=> N-(5-Phospho-D-ribosyl)anthranilate. N-(5-Phospho-D-ribosyl)anthranilate + Diphosphate <=> Anthranilate + 5-Phospho-alpha-D-ribose 1-diphosphate (R01073, EC 2.4.2.18). Catalysed by anthranilate phosphoribosyltransferase: trpD (CT3_38850).
3) N-(5-Phospho-D-ribosyl)anthranilate <=> 1-(2-Carboxyphenylamino)-1-deoxy-D-ribulose 5-phosphate (R03509, EC 5.3.1.24). Catalysed by phosphoribosylanthranilate isomerase: trpF (CT3_33830).
4) 1-(2-Carboxyphenylamino)-1-deoxy-D-ribulose 5-phosphate <=> Indoleglycerol phosphate. 1-(2-Carboxyphenylamino)-1-deoxy-D-ribulose 5-phosphate <=> Indoleglycerol phosphate + CO2 + H2O (R03508, EC 4.1.1.48). Catalysed by indole-3-glycerol phosphate synthase: trpC (CT3_38830).
5) Indoleglycerol phosphate <=> L-Tryptophan. L-Serine + Indoleglycerol phosphate <=> L-Tryptophan + D-Glyceraldehyde 3-phosphate + H2O (R02722, EC 4.2.1.20). Catalysed by tryptophan synthase alpha chain: trpA (CT3_33850); tryptophan synthase beta chain: trpB2 (CT3_19370), trpB (CT3_33840).

Glyoxylate cycle (module M00012, complete in this genome)
1) Acetyl-CoA + Oxaloacetate <=> Citrate. Citrate + CoA <=> Acetyl-CoA + H2O + Oxaloacetate (R00351, EC 2.3.3.1, 2.3.3.5). Catalysed by citrate synthase: gltA (CT3_11460); 2-methylcitrate synthase: prpC (CT3_15570).
2) Citrate <=> cis-Aconitate. Citrate <=> cis-Aconitate + H2O (R01325, EC 4.2.1.3). Catalysed by aconitate hydratase 2 / 2-methylisocitrate dehydratase: acnB (CT3_11570); aconitate hydratase A / 2-methylisocitrate dehydratase: acnA (CT3_11580).
3) cis-Aconitate <=> Isocitrate. Isocitrate <=> cis-Aconitate + H2O (R01900, EC 4.2.1.3). Catalysed by aconitate hydratase 2 / 2-methylisocitrate dehydratase: acnB; aconitate hydratase A / 2-methylisocitrate dehydratase: acnA.
4) Isocitrate <=> Glyoxylate. Isocitrate <=> Succinate + Glyoxylate (R00479, EC 4.1.3.1). Catalysed by isocitrate/methylisocitrate lyase: aceA (CT3_20640).
5) Acetyl-CoA + Glyoxylate <=> (S)-Malate. (S)-Malate + CoA <=> Acetyl-CoA + H2O + Glyoxylate (R00472, EC 2.3.3.9). Catalysed by malate synthase: glcB (CT3_39560).
6) (S)-Malate <=> Oxaloacetate. (S)-Malate + NAD+ <=> Oxaloacetate + NADH + H+ (R00342, EC 1.1.1.37). Catalysed by malate dehydrogenase: mdH (CT3_11530).

Threonine biosynthesis, aspartate => homoserine => threonine (module M00018, complete in this genome)
1) L-Aspartate <=> 4-Phospho-L-aspartate. ATP + L-Aspartate <=> ADP + 4-Phospho-L-aspartate (R00480, EC 2.7.2.4). Catalysed by aspartate kinase: ask (CT3_13050).
2) 4-Phospho-L-aspartate <=> L-Aspartate 4-semialdehyde. L-Aspartate 4-semialdehyde + Orthophosphate + NADP+ <=> 4-Phospho-L-aspartate + NADPH + H+ (R02291, EC 1.2.1.11). Catalysed by aspartate-semialdehyde dehydrogenase: asd-1 (CT3_33800).
3) L-Aspartate 4-semialdehyde <=> L-Homoserine. L-Homoserine + NAD+ <=> L-Aspartate 4-semialdehyde + NADH + H+ (R01773, EC 1.1.1.3). Catalysed by homoserine dehydrogenase: hom (CT3_33620). Alternatively: L-Homoserine + NADP+ <=> L-Aspartate 4-semialdehyde + NADPH + H+ (R01775, EC 1.1.1.3). Catalysed by homoserine dehydrogenase: hom.
4) L-Homoserine <=> O-Phospho-L-homoserine. ATP + L-Homoserine <=> ADP + O-Phospho-L-homoserine (R01771, EC 2.7.1.39). Catalysed by homoserine kinase type II: thrB (CT3_34690).
5) O-Phospho-L-homoserine <=> L-Threonine. O-Phospho-L-homoserine + H2O <=> L-Threonine + Orthophosphate (R01466, EC 4.2.3.1). Catalysed by threonine synthase: thrC (CT3_33610).

Leucine biosynthesis, 2-oxoisovalerate => 2-oxoisocaproate (module M00432, complete in this genome)
1) 3-Methyl-2-oxobutanoic acid + Acetyl-CoA <=> alpha-Isopropylmalate. alpha-Isopropylmalate + CoA <=> Acetyl-CoA + 3-Methyl-2-oxobutanoic acid + H2O (R01213, EC 2.3.3.13). Catalysed by 2-isopropylmalate synthase: leuA_1 (CT3_14090), leuA_2 (CT3_25810).
2) alpha-Isopropylmalate <=> (2R,3S)-3-Isopropylmalate. alpha-Isopropylmalate <=> 2-Isopropylmaleate + H2O (R03968, EC 4.2.1.33). Catalysed by 3-isopropylmalate/(R)-2-methylmalate dehydratase large subunit: leuC (CT3_33770); 3-isopropylmalate/(R)-2-methylmalate dehydratase small subunit: leuD (CT3_33780). Then: (2R,3S)-3-Isopropylmalate <=> 2-Isopropylmaleate + H2O (R04001, EC 4.2.1.33). Catalysed by 3-isopropylmalate/(R)-2-methylmalate dehydratase large subunit: leuC; 3-isopropylmalate/(R)-2-methylmalate dehydratase small subunit: leuD.
3) (2R,3S)-3-Isopropylmalate => 4-Methyl-2-oxopentanoate. (2R,3S)-3-Isopropylmalate + NAD+ <=> (2S)-2-Isopropyl-3-oxosuccinate + NADH + H+ (R04426, EC 1.1.1.85). Catalysed by 3-isopropylmalate dehydrogenase: leuB (CT3_33790). Then: 4-Methyl-2-oxopentanoate + CO2 <=> (2S)-2-Isopropyl-3-oxosuccinate (R01652). Non-enzymatic.

dTDP-L-Rha biosynthesis, Glc-1P => dTDP-L-Rha (module M00793, complete in this genome)
1) D-Glucose 1-phosphate <=> dTDP-glucose. dTTP + D-Glucose 1-phosphate <=> Diphosphate + dTDP-glucose (R02328, EC 2.7.7.24). Catalysed by glucose-1-phosphate thymidylyltransferase: CT3_36580.
2) dTDP-glucose <=> dTDP-4-oxo-6-deoxy-D-glucose. dTDP-glucose <=> dTDP-4-oxo-6-deoxy-D-glucose + H2O (R06513, EC 4.2.1.46). Catalysed by dTDP-glucose 4,6-dehydratase: rmlB (CT3_36600).
3) dTDP-4-oxo-6-deoxy-D-glucose <=> dTDP-4-dehydro-beta-L-rhamnose (R06514, EC 5.1.3.13). Catalysed by dTDP-4-dehydrorhamnose 3,5-epimerase: CT3_36570.
4) dTDP-4-dehydro-beta-L-rhamnose <=> dTDP-L-rhamnose. dTDP-L-rhamnose + NADP+ <=> dTDP-4-dehydro-beta-L-rhamnose + NADPH + H+ (R02777, EC 1.1.1.133). Catalysed by dTDP-4-dehydrorhamnose reductase: CT3_36590.

Phenylalanine biosynthesis, chorismate => phenylpyruvate => phenylalanine (module M00024, complete in this genome)
1) Chorismate <=> Prephenate (R01715, EC 5.4.99.5). Catalysed by chorismate mutase / prephenate dehydratase: pheA (CT3_18490).
2) Prephenate <=> Phenylpyruvate. Prephenate <=> Phenylpyruvate + H2O + CO2 (R01373, EC 4.2.1.51). Catalysed by chorismate mutase / prephenate dehydratase: pheA.
3) Phenylpyruvate <=> L-Phenylalanine. L-Phenylalanine + 2-Oxoglutarate <=> Phenylpyruvate + L-Glutamate (R00694, EC 2.6.1.57, 2.6.1.9). Catalysed by histidinol-phosphate aminotransferase: hisC, hisC2, CT3_29650; aromatic-amino-acid transaminase: tyrB-2 (CT3_18890).

Cysteine biosynthesis, serine => cysteine (module M00021, complete in this genome)
1) L-Serine <=> O-Acetyl-L-serine. L-Serine + Acetyl-CoA <=> O-Acetyl-L-serine + CoA (R00586, EC 2.3.1.30). Catalysed by serine O-acetyltransferase: cysE (CT3_11350), CT3_33940.
2) O-Acetyl-L-serine + Hydrogen sulfide <=> L-Cysteine. O-Acetyl-L-serine + Hydrogen sulfide <=> L-Cysteine + Acetate (R00897, EC 2.5.1.47). Catalysed by cysteine synthase: CT3_10950, cysK (CT3_35740).

C5 isoprenoid biosynthesis, non-mevalonate pathway (module M00096, partly present)
1) D-Glyceraldehyde 3-phosphate + Pyruvate <=> 1-Deoxy-D-xylulose 5-phosphate. Pyruvate + D-Glyceraldehyde 3-phosphate <=> 1-Deoxy-D-xylulose 5-phosphate + CO2 (R05636, EC 2.2.1.7). Catalysed by 1-deoxy-D-xylulose-5-phosphate synthase: dxs (CT3_11160).
2) 1-Deoxy-D-xylulose 5-phosphate <=> 2-C-Methyl-D-erythritol 4-phosphate. 2-C-Methyl-D-erythritol 4-phosphate + NADP+ <=> 1-Deoxy-D-xylulose 5-phosphate + NADPH + H+ (R05688, EC 1.1.1.267). Catalysed by 1-deoxy-D-xylulose-5-phosphate reductoisomerase: dxr (CT3_13170).
3) 2-C-Methyl-D-erythritol 4-phosphate <=> 4-(Cytidine 5'-diphospho)-2-C-methyl-D-erythritol. 2-C-Methyl-D-erythritol 4-phosphate + CTP <=> 4-(Cytidine 5'-diphospho)-2-C-methyl-D-erythritol + Diphosphate (R05633, EC 2.7.7.60). Catalysed by 2-C-methyl-D-erythritol 4-phosphate cytidylyltransferase: ispD (CT3_28610).
4) 4-(Cytidine 5'-diphospho)-2-C-methyl-D-erythritol <=> 2-Phospho-4-(cytidine 5'-diphospho)-2-C-methyl-D-erythritol. 4-(Cytidine 5'-diphospho)-2-C-methyl-D-erythritol + ATP <=> 2-Phospho-4-(cytidine 5'-diphospho)-2-C-methyl-D-erythritol + ADP (R05634, EC 2.7.1.148). Catalysed by 4-diphosphocytidyl-2-C-methyl-D-erythritol kinase: ispE (CT3_07750).
5) 2-Phospho-4-(cytidine 5'-diphospho)-2-C-methyl-D-erythritol <=> 2-C-Methyl-D-erythritol 2,4-cyclodiphosphate. 2-Phospho-4-(cytidine 5'-diphospho)-2-C-methyl-D-erythritol <=> 2-C-Methyl-D-erythritol 2,4-cyclodiphosphate + CMP (R05637, EC 4.6.1.12). Catalysed by 2-C-methyl-D-erythritol 2,4-cyclodiphosphate synthase: ispF (CT3_28600).
6) 2-C-Methyl-D-erythritol 2,4-cyclodiphosphate <=> 1-Hydroxy-2-methyl-2-butenyl 4-diphosphate. 2-C-Methyl-D-erythritol 2,4-cyclodiphosphate + 2 Reduced ferredoxin <=> 1-Hydroxy-2-methyl-2-butenyl 4-diphosphate + H2O + 2 Oxidized ferredoxin (R08689, EC 1.17.7.1). Catalysed by (E)-4-hydroxy-3-methylbut-2-enyl-diphosphate synthase: ispG (CT3_30340). Alternatively: 1-Hydroxy-2-methyl-2-butenyl 4-diphosphate + H2O + Oxidized flavodoxin <=> 2-C-Methyl-D-erythritol 2,4-cyclodiphosphate + Reduced flavodoxin (R10859, EC 1.17.7.3). Catalysed by (E)-4-hydroxy-3-methylbut-2-enyl-diphosphate synthase: ispG.
7) 1-Hydroxy-2-methyl-2-butenyl 4-diphosphate <=> Isopentenyl diphosphate. 1-Hydroxy-2-methyl-2-butenyl 4-diphosphate + 2 Reduced ferredoxin + 2 H+ <=> Isopentenyl diphosphate + 2 Oxidized ferredoxin + H2O (R05884, EC 1.17.7.4). Catalysed by 4-hydroxy-3-methylbut-2-en-1-yl diphosphate reductase: ispH1 (CT3_10610).
8) Isopentenyl diphosphate <=> Dimethylallyl diphosphate. Reaction R01123.

Lysine biosynthesis, DAP aminotransferase pathway, aspartate => lysine (module M00527, partly present)
1) L-Aspartate <=> 4-Phospho-L-aspartate. Reaction R00480 (ask), as in step 1 of module M00018.
2) 4-Phospho-L-aspartate <=> L-Aspartate 4-semialdehyde. Reaction R02291 (asd-1), as in step 2 of module M00018.
3) L-Aspartate 4-semialdehyde <=> (2S,4S)-4-Hydroxy-2,3,4,5-tetrahydrodipicolinate. L-Aspartate 4-semialdehyde + Pyruvate <=> (2S,4S)-4-Hydroxy-2,3,4,5-tetrahydrodipicolinate + H2O (R10147, EC 4.3.3.7). Catalysed by 4-hydroxy-tetrahydrodipicolinate synthase: dapA (CT3_11610).
4) (2S,4S)-4-Hydroxy-2,3,4,5-tetrahydrodipicolinate <=> 2,3,4,5-Tetrahydrodipicolinate. 2,3,4,5-Tetrahydrodipicolinate + NAD+ + H2O <=> (2S,4S)-4-Hydroxy-2,3,4,5-tetrahydrodipicolinate + NADH + H+ (R04198, EC 1.17.1.8). Catalysed by 4-hydroxy-tetrahydrodipicolinate reductase: dapB (CT3_39820). Alternatively: 2,3,4,5-Tetrahydrodipicolinate + NADP+ + H2O <=> (2S,4S)-4-Hydroxy-2,3,4,5-tetrahydrodipicolinate + NADPH + H+ (R04199, EC 1.17.1.8). Catalysed by 4-hydroxy-tetrahydrodipicolinate reductase: dapB.
5) 2,3,4,5-Tetrahydrodipicolinate <=> LL-2,6-Diaminoheptanedioate. Reaction R07613.
6) LL-2,6-Diaminoheptanedioate <=> meso-2,6-Diaminoheptanedioate (R02735, EC 5.1.1.7). Catalysed by diaminopimelate epimerase: dapF (CT3_35650).
7) meso-2,6-Diaminoheptanedioate <=> L-Lysine. meso-2,6-Diaminoheptanedioate <=> L-Lysine + CO2 (R00451, EC 4.1.1.20). Catalysed by diaminopimelate decarboxylase: lysA (CT3_10060).

Ornithine-ammonia cycle (module M00978, partly present)
1) Ammonia <=> L-Glutamine. ATP + L-Glutamate + Ammonia <=> ADP + Orthophosphate + L-Glutamine (R00253, EC 6.3.1.2). Catalysed by glutamine synthetase: glnA (CT3_30170).
2) L-Glutamine <=> Carbamoyl phosphate. 2 ATP + L-Glutamine + HCO3- + H2O <=> 2 ADP + Orthophosphate + L-Glutamate + Carbamoyl phosphate (R00575, EC 6.3.5.5). Catalysed by carbamoyl-phosphate synthase large subunit: carB (CT3_13280); carbamoyl-phosphate synthase small subunit: carA (CT3_13270).
3) Carbamoyl phosphate <=> L-Citrulline. Carbamoyl phosphate + L-Ornithine <=> Orthophosphate + L-Citrulline (R01398, EC 2.1.3.3). Catalysed by ornithine carbamoyltransferase: argF (CT3_32170).
4) L-Citrulline <=> N-(L-Arginino)succinate. ATP + L-Citrulline + L-Aspartate <=> AMP + Diphosphate + N-(L-Arginino)succinate (R01954, EC 6.3.4.5). Catalysed by argininosuccinate synthase: argG (CT3_26710).
5) N-(L-Arginino)succinate <=> L-Arginine. N-(L-Arginino)succinate <=> Fumarate + L-Arginine (R01086, EC 4.3.2.1). Catalysed by argininosuccinate lyase: argH (CT3_34600).
6) L-Arginine <=> CO2 + Ammonia. Reaction R13308.

Pantothenate biosynthesis, valine/L-aspartate => pantothenate (module M00119, partly present)
1) L-Valine <=> 3-Methyl-2-oxobutanoic acid. Reaction R01214 (ilvE), as in step 5 of module M00019.
2) 3-Methyl-2-oxobutanoic acid <=> 2-Dehydropantoate. 5,10-Methylenetetrahydrofolate + 3-Methyl-2-oxobutanoic acid + H2O <=> Tetrahydrofolate + 2-Dehydropantoate (R01226, EC 2.1.2.11). Catalysed by 3-methyl-2-oxobutanoate hydroxymethyltransferase: panB (CT3_10140).
3) 2-Dehydropantoate <=> (R)-Pantoate. Reaction R02472.
4) New starting compound: L-Aspartate <=> beta-Alanine. Reaction R00489.
5) (R)-Pantoate + beta-Alanine <=> Pantothenate. ATP + (R)-Pantoate + beta-Alanine <=> AMP + Diphosphate + Pantothenate (R02473, EC 6.3.2.1). Catalysed by pantoate--beta-alanine ligase: panC (CT3_10130).

C10-C20 isoprenoid biosynthesis, bacteria (module M00364, partly present)
1) Dimethylallyl diphosphate + Isopentenyl diphosphate <=> Geranyl diphosphate. Dimethylallyl diphosphate + Isopentenyl diphosphate <=> Diphosphate + Geranyl diphosphate (R01658, EC 2.5.1.1). Catalysed by farnesyl diphosphate synthase: ispA (CT3_11150).
2) Geranyl diphosphate + Isopentenyl diphosphate <=> trans,trans-Farnesyl diphosphate. Geranyl diphosphate + Isopentenyl diphosphate <=> Diphosphate + trans,trans-Farnesyl diphosphate (R02003, EC 2.5.1.10). Catalysed by farnesyl diphosphate synthase: ispA.
3) trans,trans-Farnesyl diphosphate + Isopentenyl diphosphate <=> Geranylgeranyl diphosphate. Reaction R02061.

Further reactions
3-Oxo-OPC8-CoA <=> OPC6-CoA. OPC6-CoA + Acetyl-CoA <=> CoA + 3-Oxo-OPC8-CoA (R07891, EC 2.3.1.16). Catalysed by acetyl-CoA acyltransferase: CT3_36370.
3-Oxo-OPC6-CoA <=> OPC4-CoA. OPC4-CoA + Acetyl-CoA <=> CoA + 3-Oxo-OPC6-CoA (R07895, EC 2.3.1.16). Catalysed by acetyl-CoA acyltransferase: CT3_36370.
3-Oxo-OPC4-CoA <=> (+)-7-Isojasmonic acid CoA. (+)-7-Isojasmonic acid CoA + Acetyl-CoA <=> CoA + 3-Oxo-OPC4-CoA (R07899, EC 2.3.1.16). Catalysed by acetyl-CoA acyltransferase: CT3_36370.
Geranylgeranyl diphosphate <=> Prephytoene diphosphate. 2 Geranylgeranyl diphosphate <=> Diphosphate + Prephytoene diphosphate (R02065, EC 2.5.1.32). Catalysed by 15-cis-phytoene synthase: CT3_29420.
Prephytoene diphosphate <=> 15-cis-Phytoene. Prephytoene diphosphate <=> Diphosphate + 15-cis-Phytoene (R04218, EC 2.5.1.32). Catalysed by 15-cis-phytoene synthase: CT3_29420.
Acetyl-CoA <=> Acetoacetyl-CoA. 2 Acetyl-CoA <=> CoA + Acetoacetyl-CoA (R00238, EC 2.3.1.16, 2.3.1.9). Catalysed by acetyl-CoA C-acetyltransferase: CT3_00160, CT3_04630, phbA (CT3_19760), CT3_23410, CT3_36080; acetyl-CoA acyltransferase: CT3_36370.
1,4-Dihydroxy-2-naphthoyl-CoA <=> 1,4-Dihydroxy-2-naphthoate. 1,4-Dihydroxy-2-naphthoyl-CoA + H2O <=> 1,4-Dihydroxy-2-naphthoate + CoA (R07262, EC 3.1.2.28). Catalysed by 1,4-dihydroxy-2-naphthoyl-CoA hydrolase: CT3_00430.
Glycolate + Oxygen <=> Glyoxylate + Hydrogen peroxide (R00475, EC 1.1.3.15). Catalysed by glycolate dehydrogenase FAD-linked subunit: glcD (CT3_38090); glycolate dehydrogenase FAD-binding subunit: glcE (CT3_01570); glycolate dehydrogenase iron-sulfur subunit: glcF (CT3_01580).
Hydrogen peroxide <=> Oxygen. 2 Hydrogen peroxide <=> Oxygen + 2 H2O (R00009, EC 1.11.1.6). Catalysed by catalase: katE (CT3_17580).
Glyoxylate + L-Glutamate <=> 2-Oxoglutarate + Glycine. Glycine + 2-Oxoglutarate <=> Glyoxylate + L-Glutamate (R00372, EC 2.6.1.-). Catalysed by 2-aminoadipate transaminase: avtA (CT3_03900), CT3_24840.
Glycine <=> L-Serine. 5,10-Methylenetetrahydrofolate + Glycine + H2O <=> Tetrahydrofolate + L-Serine (R00945, EC 2.1.2.1). Catalysed by glycine hydroxymethyltransferase: glyA1 (CT3_29880).
Hydroxypyruvate <=> D-Glycerate. D-Glycerate + NAD+ <=> Hydroxypyruvate + NADH + H+ (R01388, EC 1.1.1.81). Catalysed by glyoxylate/hydroxypyruvate/2-ketogluconate reductase: CT3_14800; glyoxylate/hydroxypyruvate reductase: CT3_04840.
Hydroxypyruvate <=> D-Glycerate. D-Glycerate + NADP+ <=> Hydroxypyruvate + NADPH + H+ (R01392, EC 1.1.1.79, 1.1.1.81). Catalysed by glyoxylate/hydroxypyruvate/2-ketogluconate reductase: CT3_14800; glyoxylate/hydroxypyruvate reductase: CT3_04840.
Glycine <=> Ammonia. Glycine + Tetrahydrofolate + NAD+ <=> 5,10-Methylenetetrahydrofolate + Ammonia + CO2 + NADH + H+ (R01221, EC 1.4.1.27). Catalysed by glycine cleavage system P protein (glycine dehydrogenase): gcvP (CT3_23620); dihydrolipoyl dehydrogenase: CT3_09440, lpdA (CT3_21800), odhL (CT3_22210); glycine cleavage system T protein (aminomethyltransferase): CT3_23600; glycine cleavage system H protein: gcvH (CT3_23610).
Demethylmenaquinol <=> Menaquinol. Demethylmenaquinol + S-Adenosyl-L-methionine <=> Menaquinol + S-Adenosyl-L-homocysteine (R09736, EC 2.1.1.163). Catalysed by demethylmenaquinone methyltransferase / 2-methoxy-6-polyprenyl-1,4-benzoquinol methylase: ubiE (CT3_07500).
4-Hydroxybenzoate + all-trans-Polyprenyl diphosphate <=> 4-Hydroxy-3-polyprenylbenzoate. all-trans-Polyprenyl diphosphate + 4-Hydroxybenzoate <=> 4-Hydroxy-3-polyprenylbenzoate + Diphosphate (R05000, EC 2.5.1.39). Catalysed by 4-hydroxybenzoate polyprenyltransferase: ubiA (CT3_38680).
2-Polyprenyl-6-hydroxyphenol <=> 2-Polyprenyl-6-methoxyphenol. 2-Polyprenyl-6-hydroxyphenol + S-Adenosyl-L-methionine <=> 2-Polyprenyl-6-methoxyphenol + S-Adenosyl-L-homocysteine (R08769, EC 2.1.1.222). Catalysed by 2-polyprenyl-6-hydroxyphenyl methylase / 3-demethylubiquinone-9 3-methyltransferase: ubiG (CT3_18530).
2-Methoxy-6-all-trans-polyprenyl-1,4-benzoquinol <=> 5-Methoxy-2-methyl-3-(all-trans-polyprenyl)benzene-1,4-diol. S-Adenosyl-L-methionine + 2-Methoxy-6-all-trans-polyprenyl-1,4-benzoquinol <=> S-Adenosyl-L-homocysteine + 5-Methoxy-2-methyl-3-(all-trans-polyprenyl)benzene-1,4-diol (R09737, EC 2.1.1.201). Catalysed by demethylmenaquinone methyltransferase / 2-methoxy-6-polyprenyl-1,4-benzoquinol methylase: ubiE.
3-Demethylubiquinol <=> Ubiquinol. S-Adenosyl-L-methionine + 3-Demethylubiquinol <=> S-Adenosyl-L-homocysteine + Ubiquinol (R12657, EC 2.1.1.64). Catalysed by 2-polyprenyl-6-hydroxyphenyl methylase / 3-demethylubiquinone-9 3-methyltransferase: ubiG.
D-Mannose 6-phosphate <=> D-Mannose 1-phosphate (R01818, EC 5.4.2.8). Catalysed by phosphomannomutase: pgm (CT3_21210).
Uroporphyrinogen III <=> Precorrin 2. 2 S-Adenosyl-L-methionine + Uroporphyrinogen III <=> 2 S-Adenosyl-L-homocysteine + Precorrin 2 (R03194, EC 2.1.1.107). Catalysed by uroporphyrin-III C-methyltransferase: cobA_1 (CT3_20800), cobA_2 (CT3_31160); uroporphyrin-III C-methyltransferase: CT3_08020.
Anthraniloyl-CoA <=> 2-Methylquinolin-4-ol. Anthraniloyl-CoA + 2 Malonyl-CoA <=> 2-Methylquinolin-4-ol + 3 CO2 + 3 CoA (R12049, EC 2.3.1.-). Catalysed by acyl carrier protein: acpP (CT3_34180).
Indoleglycerol phosphate <=> Indole. Indoleglycerol phosphate <=> Indole + D-Glyceraldehyde 3-phosphate (R02340, EC 4.2.1.20). Catalysed by tryptophan synthase alpha chain: trpA; tryptophan synthase beta chain: trpB2, trpB.
L-Methionine <=> S-Adenosyl-L-methionine. Orthophosphate + Diphosphate + S-Adenosyl-L-methionine <=> ATP + L-Methionine + H2O (R00177, EC 2.5.1.6). Catalysed by S-adenosylmethionine synthetase: metK (CT3_35200).
dTDP-4-oxo-6-deoxy-D-glucose <=> dTDP-4-amino-4,6-dideoxy-D-glucose. dTDP-4-amino-4,6-dideoxy-D-glucose + 2-Oxoglutarate <=> dTDP-4-oxo-6-deoxy-D-glucose + L-Glutamate (R02773, EC 2.6.1.33). Catalysed by dTDP-4-amino-4,6-dideoxy-D-glucose/dTDP-4-amino-2,4-dideoxy-beta-L-xylose transaminase: CT3_36500.
Prephenate <=> L-Arogenate. Oxaloacetate + L-Arogenate <=> L-Aspartate + Prephenate (R01731, EC 2.6.1.57). Catalysed by aromatic-amino-acid transaminase: tyrB-2.
L-Arogenate <=> L-Phenylalanine. L-Arogenate <=> L-Phenylalanine + H2O + CO2 (R00691, EC 4.2.1.51). Catalysed by chorismate mutase / prephenate dehydratase: pheA.
L-Glutamate + L-Cysteine => gamma-L-Glutamyl-L-cysteine. ATP + L-Glutamate + L-Cysteine <=> ADP + Orthophosphate + gamma-L-Glutamyl-L-cysteine (R00894, EC 6.3.2.2). Catalysed by glutamate---cysteine ligase: gshA_1 (CT3_12590), gshA_2 (CT3_39710).
trans,trans-Farnesyl diphosphate <=> di-trans,poly-cis-Undecaprenyl diphosphate. trans,trans-Farnesyl diphosphate + 8 Isopentenyl diphosphate <=> di-trans,poly-cis-Undecaprenyl diphosphate + 8 Diphosphate (R06447, EC 2.5.1.31). Catalysed by undecaprenyl diphosphate synthase: uppS (CT3_13150).
trans,trans-Farnesyl diphosphate <=> all-trans-Octaprenyl diphosphate. trans,trans-Farnesyl diphosphate + 5 Isopentenyl diphosphate <=> all-trans-Octaprenyl diphosphate + 5 Diphosphate (R09248, EC 2.5.1.90). Catalysed by octaprenyl-diphosphate synthase: ispB (CT3_07250).
S-Farnesyl protein <=> Protein C-terminal S-farnesyl-L-cysteine. S-Farnesyl protein + H2O <=> Protein C-terminal S-farnesyl-L-cysteine + Peptide (R09845, EC 3.4.24.84). Catalysed by STE24 endopeptidase: CT3_09180.
Acyl-carrier protein + Malonyl-CoA <=> Malonyl-[acyl-carrier protein]. Malonyl-CoA + Acyl-carrier protein <=> CoA + Malonyl-[acyl-carrier protein] (R01626, EC 2.3.1.39). Catalysed by [acyl-carrier-protein] S-malonyltransferase: fabD (CT3_34200).
